Cardiolipin Biosynthesis CL(18:1(9Z)/16:1(9Z)/22:5(7Z,10Z,13Z,16Z,19Z)/18:1(11Z)) (SMP0094415, PW095436)

Organism: Rattus norvegicus
Category: Metabolic

Description
Cardiolipin (CL) is an important component of the inner mitochondrial membrane where it constitutes about 20% of the total lipid composition. It is essential for the optimal function of numerous enzymes that are involved in mitochondrial energy metabolism (Wikipedia). Cardiolipin biosynthesis occurs mainly in the mitochondria, but there also exists an alternative synthesis route for CDP-diacylglycerol that takes place in the endoplasmic reticulum. This second route may supplement this pathway. All membrane-localized enzymes are coloured dark green in the image. First, dihydroxyacetone phosphate (or glycerone phosphate) from glycolysis is used by the cytosolic enzyme glycerol-3-phosphate dehydrogenase [NAD(+)] to synthesize sn-glycerol 3-phosphate. Second, the mitochondrial outer membrane enzyme glycerol-3-phosphate acyltransferase esterifies an acyl-group to the sn-1 position of sn-glycerol 3-phosphate to form 1-acyl-sn-glycerol 3-phosphate (lysophosphatidic acid or LPA). Third, the enzyme 1-acyl-sn-glycerol-3-phosphate acyltransferase converts LPA into phosphatidic acid (PA or 1,2-diacyl-sn-glycerol 3-phosphate) by esterifying an acyl-group to the sn-2 position of the glycerol backbone. PA is then transferred to the inner mitochondrial membrane to continue cardiolipin synthesis. Fourth, magnesium-dependent phosphatidate cytidylyltransferase catalyzes the conversion of PA into CDP-diacylglycerol. Fifth, CDP-diacylglycerol--glycerol-3-phosphate 3-phosphatidyltransferase synthesizes phosphatidylglycerophosphate (PGP). Sixth, phosphatidylglycerophosphatase and protein-tyrosine phosphatase dephosphorylates PGP to form phosphatidylglycerol (PG). Last, cardiolipin synthase catalyzes the synthesis of cardiolipin by transferring a phosphatidyl group from a second CDP-diacylglycerol to PG. It requires a divalent metal cation cofactor.

Reactions
1. NADH + Dihydroxyacetone phosphate + Hydrogen Ion => NAD + Glycerol 3-phosphate; catalyst: Glycerol-3-phosphate dehydrogenase [NAD(+)], cytoplasmic (Gpd1l)
2. Oleoyl-CoA + Glycerol 3-phosphate => Coenzyme A + LPA(18:1(9Z)/0:0); catalyst: Glycerol-3-phosphate acyltransferase 2, mitochondrial (Gpat2)
3. LPA(18:1(9Z)/0:0) + Palmitoleyl-CoA => Coenzyme A + PA(18:1(9Z)/16:1(9Z)); catalyst: 1-acylglycerol-3-phosphate O-acyltransferase 1
4. Transport: PA(18:1(9Z)/16:1(9Z)) [Mitochondrial Outer Membrane] => PA(18:1(9Z)/16:1(9Z)) [Mitochondrial Inner Membrane]
5. PA(18:1(9Z)/16:1(9Z)) + Cytidine triphosphate => CDP-DG(18:1(9Z)/16:1(9Z)) + Pyrophosphate; catalyst: Phosphatidate cytidylyltransferase (Cds2); EC 2.7.7.41
6. CDP-DG(18:1(9Z)/16:1(9Z)) + Glycerol 3-phosphate => Cytidine monophosphate + PGP(18:1(9Z)/16:1(9Z)); catalyst: CDP-diacylglycerol--glycerol-3-phosphate 3-phosphatidyltransferase (Pgs1); EC 2.7.8.5
7. PGP(18:1(9Z)/16:1(9Z)) + Water => PG(18:1(9Z)/16:1(9Z)) + Phosphate; catalyst: Phosphatidylglycerophosphatase and protein-tyrosine phosphatase 1 (Ptpmt1)
8. CDP-DG(22:5(7Z,10Z,13Z,16Z,19Z)/18:1(11Z)) + PG(18:1(9Z)/16:1(9Z)) => Cytidine monophosphate + CL(18:1(9Z)/16:1(9Z)/22:5(7Z,10Z,13Z,16Z,19Z)/18:1(11Z)); catalyst: Cardiolipin synthase (CMP-forming) (Crls1)

Linked pathways
Glycolysis via Dihydroxyacetone phosphate

Proteins
Phosphatidate cytidylyltransferase (Cds2, G3V8W2); Phosphatidylglycerophosphatase and protein-tyrosine phosphatase 1 (Ptpmt1, G3V7B6); CDP-diacylglycerol--glycerol-3-phosphate 3-phosphatidyltransferase (Pgs1, D4A5W8); Cardiolipin synthase (CMP-forming) (Crls1, Q5U2V5); Glycerol-3-phosphate dehydrogenase [NAD(+)] (Gpd1l, D3ZAP9); Glycerol-3-phosphate acyltransferase 2, mitochondrial (Gpat2, D3ZI76); 1-acylglycerol-3-phosphate O-acyltransferase 1

Metabolites
CDP-DG(18:1(9Z)/16:1(9Z)); CDP-DG(22:5(7Z,10Z,13Z,16Z,19Z)/18:1(11Z)); CL(18:1(9Z)/16:1(9Z)/22:5(7Z,10Z,13Z,16Z,19Z)/18:1(11Z)); Coenzyme A; Cytidine monophosphate; Cytidine triphosphate; Dihydroxyacetone phosphate; Glycerol 3-phosphate; Hydrogen Ion; LPA(18:1(9Z)/0:0); NAD; NADH; Oleoyl-CoA; PA(18:1(9Z)/16:1(9Z)); PG(18:1(9Z)/16:1(9Z)); PGP(18:1(9Z)/16:1(9Z)); Palmitoleyl-CoA; Phosphate; Pyrophosphate; Water